Lla_GSM (Fxe/biomodels): genome-scale metabolic model of an organism or community that the file does not name
File iAO358.xml in the GitHub repository Fxe/biomodels.

The model has 865 reactions, 534 metabolites and 0 genes. Metabolites by compartment: cytoplasm 436, extracellular 98.

Subsystems (reactions, genes):
- Exchange reactions: 193, 0
- Transport across membrane: 133, 0
- Pyrimidine metabolism: 50, 0
- Purine metabolism: 48, 0
- pyruvate metabolism: 26, 0
- Glycolysis-Gluconeogenesis: 24, 0
- Phenylalanine, tyrosine and tryptophan biosynthesis: 19, 0
- Pentose phosphate pathway: 16, 0
- Fatty acids metabolism: 16, 0
- Phospholipids: 16, 0
- Others: 15, 0
- Methionine metabolism: 15, 0
- Folate and one carbon pool: 14, 0
- Arginine metabolism: 13, 0
- Complex sugars metabolism: 12, 0
- Biomass synthesis: 12, 0
- Maximizing Biosynthetic Precursors: 12, 0
- Peptidoglycan biosynthesis: 11, 0
- Sterol biosynthesis: 11, 0
- Salvage Pathway: 11, 0
- Galactose metabolism: 10, 0
- Pantothenate and CoA biosynthesis: 10, 0
- Valine and isoleucine biosynthesis: 9, 0
- Histidine metabolism: 9, 0
- Pentose and glucuronate interconversions: 9, 0
- Tryptophan metabolism: 9, 0
- Phenylalanine metabolism: 9, 0
- TCA cycle: 8, 0
- Glutamate metabolism: 8, 0
- Aminosugars metabolism: 8, 0
- Menaquinone biosynthesis: 8, 0
- Tyrosine metabolism: 8, 0
- Riboflavin metabolism: 7, 0
- Serine and Glycine metabolism: 7, 0
- Nicotinate and nicotinamide metabolism: 7, 0
- Lysine biosynthesis: 7, 0
- Cysteine metabolism: 7, 0
- Aspartate metabolism: 6, 0
- Threonine metabolism: 5, 0
- Fructose and mannose metabolism: 4, 0
- Leucine biosynthesis: 4, 0
- Butanoate metabolism: 4, 0
- Proline metabolism: 4, 0
- Thiamine metabolism: 4, 0
- Nucleotide sugars metabolism: 4, 0
- Sulfate metabolism: 4, 0
- Lipoteichoic Acid: 3, 0
- Surface polysaccharides: 3, 0
- Valine, Leucine and Isoleucine degradation: 3, 0
- Glutathione metabolism: 2, 0
- Lactose Metabolism: 2, 0
- Citrate metabolism: 2, 0
- Alanine metabolism: 2, 0
- Others sugars: 2, 0

Biomass reaction BIOMass: 4.201 PROT + 19 ATP + 0.032 LIP + 0.064 POLYS + 0.119 PG + 0.329 RNA + 0.074 DNA + 0.015 LTA => 19 ADP + BIOMASS + 19 phosphate

Biomass reaction BIOMass: 4.201 PROT + 26 ATP + 0.032 LIP + 0.064 POLYS + 0.119 PG + 0.329 RNA + 0.074 DNA + 0.015 LTA => 26 ADP + BIOMASS + 26 phosphate